Murein Recycling in Escherichia coli (genome 562.29032)
Subsystem of BiGGr 562_29032, a genome-scale metabolic model of Escherichia coli (genome 562.29032). It holds 5 reactions and 5 genes.
The model file names no subsystems; reactions are grouped by the subsystem or pathway that their identifiers have in BiGG, VMH, KEGG or MetaCyc, so a group may be only a fragment of its pathway.

- N-acetyl-D-glucosamine + ATP(4-) -> N-acetyl-D-glucosamine 6-phosphate(2-) + ADP(3-) + hydron in the cytosol. N-acetylglucosamine kinase (EC 2.7.1.59), encoded by KEJEIIOB_04276.
- L-alanyl-D-glutamate(1-) <-> L-alanyl-L-glutamate(1-) in the cytosol. L-alanyl-gamma-glutamate epimerase (EC 5.1.1.20), encoded by KEJEIIOB_04088.
- L-alanyl-L-glutamate(1-) + H2O -> L-alanine + L-glutamate(1-) in the cytosol. L-alanyl-gamma-L-glutamate peptidase (EC 3.4.13.18), encoded by KEJEIIOB_00742.
- 1,6-anhydro-N-acetyl-beta-muramate + ATP(4-) + H2O -> N-acetyl-beta-muramate 6-phosphate + ADP(3-) + hydron in the cytosol. 1,6-anhydrous-N-Acetylmuramate kinase, encoded by KEJEIIOB_03796.
- D-alanyl-D-alanine zwitterion + H2O -> 2 D-alanine in the cytosol. D-alanine-D-alanine dipeptidase (EC 3.4.13.22), encoded by KEJEIIOB_03915.